Tyrosine metabolism in Streptococcus pyogenes serotype M49 (strain NZ131)
Subsystem of Path2Models BMID000000140874, a genome-scale metabolic model of Streptococcus pyogenes serotype M49 (strain NZ131). It holds 5 reactions and 9 genes.
The model assigns no subsystems; reactions are grouped by the KEGG pathway of their KEGG reaction, so a group may be only a fragment of its pathway. Arrows are two-way because the pipeline did not curate directions.

1. Succinate-semialdehyde:NADP+ oxidoreductase (MNXR4910_i), EC 1.2.1.16, 1.2.1.79
   2 H(+) + succinate(2-) + NADPH <-> 4-oxobutanoate + H2O + NADP(+)  (intracellular)
   Genes: Spy49_0841 or MetaCyc_GC4Q_1030_MONOMER

2. Succinate-semialdehyde:NAD+ oxidoreductase (MNXR4909_i), EC 1.2.1.16, 1.2.1.24
   2 H(+) + NADH(2-) + succinate(2-) <-> 4-oxobutanoate + H2O + NAD(+)  (intracellular)
   Genes: Spy49_0841

3. 3,4-dihydroxyphenylethyleneglycol:NAD+ oxidoreductase (MNXR111_i), EC 1.1.1.1
   3,4-dihydroxyphenylethyleneglycol + NAD(+) <-> H(+) + NADH(2-) + 3,4-dihydroxymandelaldehyde  (intracellular)
   Genes: Spy49_0038 or Spy49_0039 or Spy49_0865c or MetaCyc_GC4Q_251_MONOMER or MetaCyc_GC4Q_252_MONOMER

4. 4-Hydroxyphenylethanol:NAD+ oxidoreductase (MNXR15629_i), EC 1.1.1.1, 1.1.1.90
   H(+) + NADH(2-) + (4-hydroxyphenyl)acetaldehyde <-> 2-(4-hydroxyphenyl)ethanol + NAD(+)  (intracellular)
   Genes: MetaCyc_GC4Q_251_MONOMER or MetaCyc_GC4Q_252_MONOMER

5. R03943 (MNXR41372_i), EC 2.1.1.-
   H(+) + S-adenosyl-L-homocysteine + Hordenine <-> S-adenosyl-L-methionine + N-methyltyraminium  (intracellular)
   Genes: Spy49_0988c or Spy49_1241c

Genes: Spy49_0841, MetaCyc_GC4Q_1030_MONOMER, Spy49_0038, Spy49_0039, Spy49_0865c, MetaCyc_GC4Q_251_MONOMER, MetaCyc_GC4Q_252_MONOMER, Spy49_0988c, Spy49_1241c